Path2Models BMID000000142152: Pyrimidine metabolism
Organism: Helicobacter pylori (strain F30)
38 reactions and 34 genes.
The model assigns no subsystems; reactions are grouped by the KEGG pathway of their KEGG reaction, so a group may be only a fragment of its pathway. Arrows are two-way because the pipeline did not curate directions.

- UDP + ADP <=> ATP + UMP(2-) in the intracellular. ATP:UMP phosphotransferase (EC 2.7.4.14, 2.7.4.22, 2.7.4.25, 2.7.4.4), encoded by HPF30_0553. KEGG R00158.
- H2O + UMP(2-) <=> uridine + phosphate in the intracellular. Uridine 5'-monophosphate phosphohydrolase (EC 3.1.3.1, 3.1.3.2, 3.1.3.25, 3.1.3.31, 3.1.3.5, 3.1.4.16), encoded by HPF30_0411. KEGG R00963.
- H(+) + orotidine 5'-phosphate(3-) <=> CO(2) + UMP(2-) in the intracellular. orotidine-5'-phosphate carboxy-lyase (UMP-forming) (EC 4.1.1.23), encoded by HPF30_0005. KEGG R00965.
- orotate + succinate(2-) <=> (S)-dihydroorotate + fumarate(2-) in the intracellular. (S)-dihydroorotate:fumarate oxidoreductase (EC 1.3.98.1), encoded by HPF30_0862. KEGG R01867.
- H2O + (S)-dihydroorotate <=> H(+) + N-carbamoyl-L-aspartate(2-) in the intracellular. (S)-dihydroorotate amidohydrolase (EC 3.5.2.3), encoded by HPF30_0746 or HPF30_1030. KEGG R01993.
- H(+) + N-carbamoyl-L-aspartate(2-) + phosphate <=> carbamoyl phosphate(2-) + L-aspartate(1-) in the intracellular. carbamoyl-phosphate:L-aspartate carbamoyltransferase (EC 2.1.3.2), encoded by HPF30_0933. KEGG R01397.
- H2O + 2 ATP + L-glutamine zwitterion + bicarbonate <=> 2 H(+) + carbamoyl phosphate(2-) + 2 ADP + L-glutamate + phosphate in the intracellular. hydrogen-carbonate:L-glutamine amido-ligase (ADP-forming, carbamate-phosphorylating) (EC 6.3.5.5), encoded by HPF30_0159 or HPF30_0422. KEGG R00575.
- 2 H(+) + CTP(3-) + ADP + L-glutamate + phosphate <=> UTP (3-) + H2O + ATP + L-glutamine zwitterion in the intracellular. UTP:L-glutamine amido-ligase (ADP-forming) (EC 6.3.4.2), encoded by HPF30_0949. KEGG R00573.
- diphosphate(3-) + A 3'-phosphopolynucleotide <=> UTP (3-) + A 3'-phosphopolynucleotide in the intracellular. UTP:RNA uridylyltransferase (EC 2.7.7.48, 2.7.7.52, 2.7.7.6), encoded by HPF30_0107 or HPF30_0196 or HPF30_0554. KEGG R00443.
- UDP + A 3'-phosphopolynucleotide <=> A 3'-phosphopolynucleotide + phosphate in the intracellular. polyribonucleotide:phosphate uridylyltransferase (EC 2.7.7.8), encoded by HPF30_0181. KEGG R00438.
- A 3'-phosphopolynucleotide + CTP(3-) <=> diphosphate(3-) + A 3'-phosphopolynucleotide in the intracellular. CTP:RNA cytidylyltransferase (DNA-directed) (EC 2.7.7.48, 2.7.7.6), encoded by HPF30_0107 or HPF30_0196 or HPF30_0554. KEGG R00442.
- CDP + A 3'-phosphopolynucleotide <=> A 3'-phosphopolynucleotide + phosphate in the intracellular. polyribonucleotide:phosphate cytidylyltransferase (EC 2.7.7.8), encoded by HPF30_0181. KEGG R00440.
- orotate + 5-phosphoribosyl diphosphate <=> diphosphate(3-) + orotidine 5'-phosphate(3-) in the intracellular. Orotidine-5'-phosphate:diphosphate phospho-alpha-D-ribosyl-transferase (EC 2.4.2.10), encoded by HPF30_0140. KEGG R01870.
- diphosphate(3-) + DNA <=> dCTP(3-) + DNA in the intracellular. Deoxycytidine triphosphate:DNA deoxynucleotidyltransferase (DNA-directed) (EC 2.7.7.7), encoded by HPF30_0150 or HPF30_0165 or HPF30_0618 or HPF30_0821 or HPF30_0872 or HPF30_1327 or HPF30_1337 or HPF30_1420. KEGG R00377.
- H(+) + ATP + dCDP <=> dCTP(3-) + ADP in the intracellular. ATP:dCDP phosphotransferase (EC 2.7.4.6), encoded by HPF30_1096. KEGG R02326.
- H(+) + H2O + dCTP(3-) <=> NH4(+) + dUTP(3-) in the intracellular. dCTP aminohydrolase (EC 3.5.4.13, 3.5.4.14), encoded by HPF30_0305. KEGG R02325.
- H2O + dUTP(3-) <=> H(+) + diphosphate(3-) + dUMP in the intracellular. dUTP nucleotidohydrolase (EC 3.6.1.19, 3.6.1.23), encoded by HPF30_0468. KEGG R02100.
- H(+) + (6R)-5,10-methylenetetrahydrofolate + dUMP + NADPH <=> dTMP + NADP(+) + (6S)-5,6,7,8-tetrahydrofolate in the intracellular. 5,10-methylenetetrahydrofolate,NADPH:dUMP C-methyltransferase (EC 2.1.1.148), encoded by HPF30_1404. KEGG R06613.
- dTDP + ADP <=> dTMP + ATP in the intracellular. ATP:dTMP phosphotransferase (EC 2.7.4.12, 2.7.4.9), encoded by HPF30_1342. KEGG R02094.
- H2O + dTMP <=> thymidine + phosphate in the intracellular. Thymidylate 5'-phosphohydrolase (EC 3.1.3.35, 3.1.3.5), encoded by HPF30_0411. KEGG R01569.
- H(+) + thioredoxin disulfide + NADPH <=> thioredoxin + NADP(+) in the intracellular. NADPH:oxidized-thioredoxin oxidoreductase (EC 1.6.4.5, 1.8.1.9), encoded by HPF30_0226 or HPF30_0505. KEGG R02016.
- thioredoxin + UDP <=> thioredoxin disulfide + H2O + dUDP in the intracellular. 2'-Deoxyuridine 5'-diphosphate:oxidized-thioredoxin 2'-oxidoreductase (EC 1.17.4.1), encoded by HPF30_0298 or HPF30_0653. KEGG R02018.
- H(+) + ATP + dUDP <=> dUTP(3-) + ADP in the intracellular. ATP:dUDP phosphotransferase (EC 2.7.4.6), encoded by HPF30_1096. KEGG R02331.
- dUDP + ADP <=> dUMP + ATP in the intracellular. ATP:dUMP phosphotransferase (EC 2.7.4.14, 2.7.4.22, 2.7.4.25, 2.7.4.4, 2.7.4.9, 2.7.4.-), encoded by HPF30_1342. KEGG R02098.
- thioredoxin + CDP <=> thioredoxin disulfide + H2O + dCDP in the intracellular. 2'-Deoxycytidine diphosphate:oxidized-thioredoxin 2'-oxidoreductase (EC 1.17.4.1), encoded by HPF30_0298 or HPF30_0653. KEGG R02024.
- diphosphate(3-) + DNA <=> dTTP(3-) + DNA in the intracellular. deoxythymidine triphosphate:DNA deoxynucleotidyltransferase (DNA-directed) (EC 2.7.7.7), encoded by HPF30_0150 or HPF30_0165 or HPF30_0618 or HPF30_0821 or HPF30_0872 or HPF30_1327 or HPF30_1337 or HPF30_1420. KEGG R00378.
- H(+) + dTDP + ATP <=> dTTP(3-) + ADP in the intracellular. ATP:dTDP phosphotransferase (EC 2.7.4.6), encoded by HPF30_1096. KEGG R02093.
- H(+) + H2O + CTP(3-) <=> UTP (3-) + NH4(+) in the intracellular. CTP aminohydrolase (EC 3.5.4.13), encoded by HPF30_0305. KEGG R00568.
- 2 H(+) + CTP(3-) + ADP + phosphate <=> UTP (3-) + NH4(+) + ATP in the intracellular. UTP:ammonia ligase (ADP-forming) (EC 6.3.4.2), encoded by HPF30_0949. KEGG R00571.
- H(+) + UDP + ATP <=> UTP (3-) + ADP in the intracellular. ATP:UDP phosphotransferase (EC 2.7.4.6), encoded by HPF30_1096. KEGG R00156.
- orotate + a quinol <=> a quinone + (S)-dihydroorotate in the intracellular. (S)-dihydroorotate:quinone oxidoreductase (EC 1.3.5.2), encoded by HPF30_0862. KEGG R01868.
- H(+) + NADH(2-) + orotate <=> (S)-dihydroorotate + NAD(+) in the intracellular. (S)-dihydroorotate:NAD+ oxidoreductase (EC 1.3.1.14, 1.3.3.2, 1.3.99.11), encoded by HPF30_0862. KEGG R01869.
- H(+) + CDP + ATP <=> CTP(3-) + ADP in the intracellular. ATP:CDP phosphotransferase (EC 2.7.4.3, 2.7.4.6), encoded by HPF30_1096. KEGG R00570.
- H2O + CMP <=> cytidine + phosphate in the intracellular. Cytidine-5'-monophosphate phosphohydrolase (EC 3.1.3.1, 3.1.3.2, 3.1.3.5), encoded by HPF30_0411. KEGG R00511.
- H2O + dCMP(2-) <=> 2'-deoxycytidine + phosphate in the intracellular. 2'-Deoxycytidine 5'-monophosphate phosphohydrolase (EC 3.1.3.-, 3.1.3.5), encoded by HPF30_0411. KEGG R01664.
- 2'-deoxyuridine + phosphate <=> uracil + 2-deoxy-alpha-D-ribose 1-phosphate(2-) in the intracellular. deoxyuridine:orthophosphate 2-deoxy-D-ribosyltransferase (EC 2.4.2.1, 2.4.2.2, 2.4.2.23, 2.4.2.4), encoded by HPF30_0213. KEGG R02484.
- H2O + 2',3'-cyclic UMP <=> H(+) + 3'-UMP in the intracellular. 2',3'-Cyclic UMP 3'-nucleotidohydrolase (EC 3.1.4.16), encoded by HPF30_1184. KEGG R03538.
- H2O + 2',3'-cyclic CMP <=> H(+) + 3'-CMP in the intracellular. 2',3'-Cyclic CMP 3'-nucleotidohydrolase (EC 3.1.4.16), encoded by HPF30_1184. KEGG R03929.

Genes: HPF30_0298, HPF30_0653, HPF30_0553, HPF30_1404, HPF30_0159, HPF30_0422, HPF30_0933, HPF30_0746, HPF30_1030, HPF30_0862, HPF30_0140, HPF30_0181, HPF30_0107, HPF30_0196, HPF30_0554, HPF30_1096, HPF30_0305, HPF30_0949, HPF30_0411, HPF30_0226, HPF30_0505, HPF30_0150, HPF30_0165, HPF30_0618, HPF30_0821, HPF30_0872, HPF30_1327, HPF30_1337, HPF30_1420, HPF30_0468, HPF30_1342, HPF30_0213, HPF30_0005, HPF30_1184